One subsystem of AGORA2 Staphylococcus aureus PPUKM 261 2009, a genome-scale metabolic model of Staphylococcus aureus PPUKM 261 2009, version 2.01: 10 reactions and 4 genes.

- dCMP + H2O + H+ <=> dUMP + Ammonium in the cytosol. DCMP Deaminase (EC 3.5.4.12), encoded by C766_RS0107915. Rhea 22927; KEGG R01663; MetaNetX MNXR97185.
- dUMP + H2O => Deoxyuridine + phosphate in the cytosol. 5-Nucleotidase (dUMP) (EC 3.1.3.5, 3.1.3.89), encoded by C766_RS0100155. Rhea 29358; KEGG R02102; MetaNetX MNXR102028.
- H2O + UMP => phosphate + Uridine in the cytosol. 5-Nucleotidase (UMP) (EC 3.1.3.5), encoded by C766_RS0100155. Rhea 29362; KEGG R00963; MetaNetX MNXR102032.
- phosphate + Uridine <=> alpha-D-Ribose 1-phosphate + uracil in the cytosol. Pyrimidine-Nucleoside Phosphorylase (Uracil) (EC 2.4.2.2, 2.4.2.3), encoded by C766_RS0111395. Rhea 24391; KEGG R01876; MetaNetX MNXR103377.
- cytosine + alpha-D-Ribose 1-phosphate <=> Cytidine + phosphate in the cytosol. pyrimidine nucleoside phosphorylase cytosine (EC 2.4.2.2), encoded by C766_RS0111395. MetaNetX MNXR4547.
- Cytidine + H2O + H+ => Ammonium + Uridine in the cytosol. Cytidine Deaminase (EC 3.5.4.5), encoded by C766_RS0107815. Rhea 16072; KEGG R01878; MetaNetX MNXR97039.
- dCMP + H2O => Deoxycytidine + phosphate in the cytosol. 5-Nucleotidase (dCMP) (EC 3.1.3.5, 3.1.3.89), encoded by C766_RS0100155. Rhea 29366; KEGG R01664; MetaNetX MNXR102033.
- Deoxycytidine + H2O + H+ => Deoxyuridine + Ammonium in the cytosol. Deoxycytidine Deaminase (EC 3.5.4.5), encoded by C766_RS0107815. Rhea 13436; KEGG R02485; MetaNetX MNXR97207.
- CMP + H2O => Cytidine + phosphate in the cytosol. 5-Nucleotidase (CMP) (EC 3.1.3.5, 3.1.3.91), encoded by C766_RS0100155. Rhea 29370; KEGG R00511; MetaNetX MNXR102034.
- dTMP + H2O => phosphate + Thymidine in the cytosol. 5-Nucleotidase (dTMP) (EC 3.1.3.35, 3.1.3.5, 3.1.3.89), encoded by C766_RS0100155. Rhea 11083; KEGG R01569; MetaNetX MNXR102035.

Subsystem: Pyrimidine catabolism